# Polyketide sugar unit biosynthesis - Pectobacterium carotovorum subsp. carotovorum PC1
KEGG pathway pct00523
Organism: Pectobacterium carotovorum subsp. carotovorum PC1 (Prokaryotes > Bacteria > Enterobacteria > Pectobacterium)
Derived from the reference map by orthology, which does not show that the pathway is active here.
Class: Metabolism > Metabolism of terpenoids and polyketides

dTDP-L-Rha biosynthesis, Glc-1P => dTDP-L-Rha (module M00793, partly present):
Step 1: D-Glucose 1-phosphate => dTDP-glucose. dTTP + D-Glucose 1-phosphate <=> Diphosphate + dTDP-glucose (R02328, EC 2.7.7.24). Catalysed by glucose-1-phosphate thymidylyltransferase: PC1_1299.
Step 2: dTDP-glucose => dTDP-4-oxo-6-deoxy-D-glucose. dTDP-glucose <=> dTDP-4-oxo-6-deoxy-D-glucose + H2O (R06513, EC 4.2.1.46). Catalysed by dTDP-glucose 4,6-dehydratase: PC1_4006.
Step 3: dTDP-4-oxo-6-deoxy-D-glucose => dTDP-4-dehydro-beta-L-rhamnose. Reaction R06514. No gene is listed for this step.
Step 4: dTDP-4-dehydro-beta-L-rhamnose => dTDP-L-rhamnose. Reaction R02777. No gene is listed for this step.
